GCA_000018045.1 (dienerlab/2026_strain_course): PWY-8017-2
Organism: an organism or community that the file does not name
16 reactions and 4 genes.

reaction | equation | compartment | EC | gene rule | PMID
L-Aspartate:2-oxoglutarate aminotransferase | 2-Oxoglutarate + L-Aspartate <-> L-Glutamate + Oxaloacetate | cytosol | 2.6.1.1, 2.6.1.57, 2.6.1.27 | CP000822_1_1771 or CP000822_1_3212 or CP000822_1_90 | -
L-Tryptophan:2-oxoglutarate aminotransferase | 2-Oxoglutarate + L-Tryptophan <-> L-Glutamate + Indolepyruvate | cytosol | 2.6.1.1, 2.6.1.57, 2.6.1.27 | CP000822_1_1771 or CP000822_1_3212 or CP000822_1_90 | -
L-Phenylalanine:2-oxoglutarate aminotransferase | 2-Oxoglutarate + L-Phenylalanine <-> L-Glutamate + Phenylpyruvate | cytosol | 2.6.1.1, 2.6.1.57, 2.6.1.27 | CP000822_1_1771 or CP000822_1_3212 or CP000822_1_90 | -
L-Tyrosine:2-oxoglutarate aminotransferase | 2-Oxoglutarate + L-Tyrosine <-> L-Glutamate + p-hydroxyphenylpyruvate | cytosol | 2.6.1.1, 2.6.1.57, 2.6.1.27 | CP000822_1_1771 or CP000822_1_3212 or CP000822_1_90 | -
L-Cysteine:2-oxoglutarate aminotransferase | 2-Oxoglutarate + L-Cysteine <-> L-Glutamate + Mercaptopyruvate | cytosol | 2.6.1.1, 2.6.1.57, 2.6.1.27 | CP000822_1_1771 or CP000822_1_3212 or CP000822_1_90 | -
L-Cysteate:2-oxoglutarate aminotransferase | 2-Oxoglutarate + L-Cysteate <-> L-Glutamate + 3-Sulfopyruvate | cytosol | 2.6.1.1, 2.6.1.57, 2.6.1.27 | CP000822_1_1771 or CP000822_1_3212 or CP000822_1_90 | -
3-Sulfino-L-alanine:2-oxoglutarate aminotransferase | 2-Oxoglutarate + 3-Sulfinoalanine <-> L-Glutamate + 3-Sulfinopyruvate | cytosol | 2.6.1.1, 2.6.1.57, 2.6.1.27 | CP000822_1_1771 or CP000822_1_3212 or CP000822_1_90 | -
5-Hydroxy-L-tryptophan:2-oxoglutarate aminotransferase | 2-Oxoglutarate + 5-Hydroxy-L-tryptophan <-> L-Glutamate + 5-Hydroxyindolepyruvate | cytosol | 2.6.1.1, 2.6.1.57, 2.6.1.27 | CP000822_1_1771 or CP000822_1_3212 or CP000822_1_90 | -
L-erythro-4-Hydroxyglutamate:2-oxoglutarate aminotransferase | 2-Oxoglutarate + (2S,4R)-2-amino-4-hydroxypentanedioate <-> L-Glutamate + (2R)-2-hydroxy-4-oxopentanedioate | cytosol | 2.6.1.1, 2.6.1.57, 2.6.1.27 | CP000822_1_1771 or CP000822_1_3212 or CP000822_1_90 | -
4-hydroxyphenyllactate:NAD+ oxidoreductase | NAD + HPL <-> H+ + NADH + p-hydroxyphenylpyruvate | cytosol | 1.1.1.110 | CP000822_1_1189 | -
(R)-3-(4-hydroxyphenyl)lactate:NAD+ 2-oxidoreductase | NAD + (R)-3-(4-Hydroxyphenyl)lactate <-> H+ + NADH + p-hydroxyphenylpyruvate | cytosol | 1.1.1.110 | CP000822_1_1189 | -
4-Hydroxyphenyllactate:NADP+ oxidoreductase | NADP + HPL <-> H+ + NADPH + p-hydroxyphenylpyruvate | cytosol | 1.1.1.110 | CP000822_1_1189 | -
(R)-3-(4-hydroxyphenyl)lactate:NADP+ 2-oxidoreductase | NADP + (R)-3-(4-Hydroxyphenyl)lactate <-> H+ + NADPH + p-hydroxyphenylpyruvate | cytosol | 1.1.1.110 | CP000822_1_1189 | -
Phenyllactate:NAD+ oxidoreductase | NAD + PLCT <-> H+ + NADH + Phenylpyruvate | cytosol | 1.1.1.110 | CP000822_1_1189 | -
Phenyllactate:NADP+ oxidoreductase | NADP + PLCT <-> H+ + NADPH + Phenylpyruvate | cytosol | 1.1.1.110 | CP000822_1_1189 | -
Indolelactate:NAD+ oxidoreductase | NAD + Indolelactate <-> H+ + NADH + Indolepyruvate | cytosol | 1.1.1.110 | CP000822_1_1189 | -

Genes: CP000822_1_1771, CP000822_1_3212, CP000822_1_90, CP000822_1_1189